AGORA2 Aeromonas hydrophila 187: Glycolysis/gluconeogenesis
Organism: Aeromonas hydrophila 187
37 reactions and 55 genes.

- Water + Salicin 6-phosphate => 2-(Hydroxymethyl)phenol + D-Glucose 6-phosphate in the cytosol. 6-phospho-beta-glucosidase (EC 3.2.1.86), encoded by F880_RS0102590.
- D-Glucose 6-phosphate <=> beta-D-glucose 6-phosphate in the cytosol. alpha-D-Glucose 6-phosphate ketol-isomerase (EC 5.3.1.9), encoded by WP_017783645.1 or F880_RS0121010.
- beta-D-glucose 6-phosphate <=> D-Fructose 6-phosphate in the cytosol. beta-D-Glucose 6-phosphate ketol-isomerase (EC 5.3.1.9), encoded by F880_RS0121010 or WP_017783645.1.
- ATP + D-Fructose 6-phosphate => ADP + D-Fructose 1,6-bisphosphate + proton in the cytosol. Phosphofructokinase (EC 2.7.1.11), encoded by 1268077.3.2940_22.peg.
- D-Fructose 1,6-bisphosphate <=> Dihydroxyacetone phosphate + Glyceraldehyde 3-phosphate in the cytosol. Fructose-Bisphosphate Aldolase (EC 4.1.2.13), encoded by 1268077.3.2098_5.peg.
- Dihydroxyacetone phosphate <=> Glyceraldehyde 3-phosphate in the cytosol. Triose-Phosphate Isomerase (EC 5.3.1.1), encoded by 1268077.3.2939_45.peg or 1268077.3.4241_45.peg.
- Glyceraldehyde 3-phosphate + Nicotinamide adenine dinucleotide + hydrogenphosphate <=> 3-Phospho-D-glyceroyl phosphate + proton + Nicotinamide adenine dinucleotide - reduced in the cytosol. Glyceraldehyde-3-Phosphate Dehydrogenase (EC 1.2.1.12, 1.2.1.59), encoded by 1268077.3.743_11.peg.
- 3-Phospho-D-glyceroyl phosphate + Water => 3-Phospho-D-glycerate + proton + hydrogenphosphate in the cytosol. Acylphosphatase (EC 3.6.1.7), encoded by F880_RS0114345.
- 3-Phospho-D-glycerate + ATP <=> 3-Phospho-D-glyceroyl phosphate + ADP in the cytosol. Phosphoglycerate Kinase (EC 2.7.2.3), encoded by 1268077.3.2097_30.peg.
- 3-Phospho-D-glyceroyl phosphate <=> 2,3-bisphosphonato-D-glycerate(5-) + proton in the cytosol. Diphosphoglyceromutase (EC 5.4.2.4), encoded by F880_RS0101295.
- Glyceraldehyde 3-phosphate + Nicotinamide adenine dinucleotide phosphate + hydrogenphosphate <=> 3-Phospho-D-glyceroyl phosphate + proton + Nicotinamide adenine dinucleotide phosphate - reduced in the cytosol. D-Glyceraldehyde-3-phosphate:NADP+ oxidoreductase(phosphorylating) (EC 1.2.1.13, 1.2.1.59), encoded by 1268077.3.635_15.peg.
- D-Glycerate 2-phosphate <=> 3-Phospho-D-glycerate in the cytosol. Phosphoglycerate Mutase (EC 5.4.2.1, 5.4.2.11, 5.4.2.12), encoded by 1268077.3.2914_33.peg.
- D-Fructose 1,6-bisphosphate + Water => D-Fructose 6-phosphate + hydrogenphosphate in the cytosol. Fructose-Bisphosphatase (EC 3.1.3.11), encoded by 1268077.3.4158_10.peg or 1268077.3.465_8.peg.
- D-Glucose 6-phosphate <=> D-Fructose 6-phosphate in the cytosol. Glucose-6-Phosphate Isomerase (EC 5.3.1.9), encoded by 1268077.3.4097_27.peg.
- D-Glucose 1-phosphate <=> D-Glucose 6-phosphate in the cytosol. Phosphoglucomutase (EC 5.4.2.2, 5.4.2.5, 5.4.2.8), encoded by F880_RS0105990.
- Water + Salicin 6-phosphate => 2-(Hydroxymethyl)phenol + beta-D-glucose 6-phosphate in the cytosol. Salicin 6 phosphate glucohydrolase (EC 3.2.1.86), encoded by F880_RS0102590 or F880_RS0102590.
- Arbutin 6-phosphate + Water => D-Glucose 6-phosphate + Hydroquinone in the cytosol. Arbutin 6-phosphate glucohydrolase (EC 3.2.1.86), encoded by F880_RS0102590.
- Arbutin 6-phosphate + Water => beta-D-glucose 6-phosphate + Hydroquinone in the cytosol. Arbutin 6-phosphate glucohydrolase (EC 3.2.1.86), encoded by F880_RS0102590 or F880_RS0102590.
- Ethanol + Nicotinamide adenine dinucleotide <=> Acetaldehyde + proton + Nicotinamide adenine dinucleotide - reduced in the cytosol. alcohol dehydrogenase (ethanol) (EC 1.1.1.1, 1.1.1.71), encoded by (F880_RS0106155 or WP_017783238.1 or WP_017781839.1 or F880_RS0115415 or F880_RS0119070 or WP_017783415.1) or (F880_RS0106155 or WP_017783238.1 or WP_017781839.1 or F880_RS0115415 or F880_RS0119070 or WP_017783415.1).
- Acetaldehyde + Water + Nicotinamide adenine dinucleotide => Acetate + 2 proton + Nicotinamide adenine dinucleotide - reduced in the cytosol. Aldehyde Dehydrogenase (Acetaldehyde, NAD) (EC 1.2.1.3, 1.2.1.5), encoded by WP_026141145.1 or F880_RS0118410 or F880_RS0119615 or F880_RS0106140.
- Acetate + ATP + Coenzyme A => Acetyl-CoA + AMP + Diphosphate in the cytosol. Acetyl Coenzyme A Synthetase (EC 6.2.1.1), encoded by WP_017783756.1 or F880_RS0121950.
- S-Acetyldihydrolipoamide + Coenzyme A <=> Acetyl-CoA + dihydrolipoamide in the cytosol. pyruvate dehydrogenase (dihydrolipoamide) reversible (EC 2.3.1.12), encoded by F880_RS0111490.
- dihydrolipoamide + Nicotinamide adenine dinucleotide => proton + lipoamide + Nicotinamide adenine dinucleotide - reduced in the cytosol. pyruvate dehydrogenase (dihydrolipoamide dehydrogenase) (EC 1.8.1.4), encoded by F880_RS0111495 or F880_RS0111495 or WP_026141015.1.
- D-Glyceraldehyde + Water + Nicotinamide adenine dinucleotide => D-glycerate + 2 proton + Nicotinamide adenine dinucleotide - reduced in the cytosol. aldehyde dehydrogenase D glyceraldehyde NAD, encoded by F880_RS0118410 or WP_026141145.1 or F880_RS0119615 or F880_RS0106140.
- 6-Phospho-beta-D-glucosyl-(1,4)-D-glucose + Water => D-Glucose 6-phosphate + D-glucose in the cytosol. 6-phospho-beta-glucosidase (EC 3.2.1.86), encoded by F880_RS0102590 or F880_RS0102590.
- beta D-glucose <=> D-glucose in the cytosol. aldose 1-epimerase (glucose), reversible (EC 5.1.3.3), encoded by F880_RS0103765 or F880_RS0101060.
- ATP + D-glucose => ADP + D-Glucose 6-phosphate + proton in the cytosol. Hexokinase (D-Glucose:ATP) (EC 2.7.1.1, 2.7.1.2), encoded by WP_017781129.1 or F880_RS0100190.
- D-Glycerate 2-phosphate <=> Water + Phosphoenolpyruvate in the cytosol. Enolase (EC 4.2.1.11), encoded by 1268077.3.3768_3.peg.
- ADP + proton + Phosphoenolpyruvate => ATP + Pyruvate in the cytosol. Pyruvate Kinase (EC 2.7.1.40), encoded by 1268077.3.1435_36.peg or 1268077.3.33_36.peg.
- L-lactate + Nicotinamide adenine dinucleotide <=> proton + Nicotinamide adenine dinucleotide - reduced + Pyruvate in the cytosol. L-Lactate Dehydrogenase (EC 1.1.1.27), no gene assigned.
- ATP + Water + Pyruvate => AMP + 2 proton + Phosphoenolpyruvate + hydrogenphosphate in the cytosol. phosphoenolpyruvate synthase (EC 2.7.9.2), encoded by F880_RS0115995 or WP_017783050.1.
- ATP + D-Fructose 1-phosphate => ADP + D-Fructose 1,6-bisphosphate + proton in the cytosol. fructose-1-phosphate kinase (EC 2.7.1.56), encoded by ((WP_017782907.1 or F880_RS0114875) and unknown gene) or (WP_017781211.1 or F880_RS0101055).
- ATP + D-Glucose 1-phosphate + proton => ADP alpha-D-glucoside(2-) + Diphosphate in the cytosol. glucose-1-phosphate adenylyltransferase (EC 2.7.7.27), encoded by (WP_005301813.1 or F880_RS0111790 or F880_RS0116555 or F880_RS0102000 or WP_005305468.1 or WP_017783114.1) and unknown gene.
- ATP + beta D-glucose => ADP + beta-D-glucose 6-phosphate + proton in the cytosol. ATPD-glucose 6-phosphotransferase (EC 2.7.1.1), encoded by F880_RS0100190 or WP_017781129.1.
- 3-Phospho-D-erythronate <=> Water + Phosphoenol-4-deoxy-3-tetrulosonate in the cytosol. 3-Phospho-D-erythronate hydro-lyase, encoded by WP_017783615.1 or F880_RS0120810.
- ATP + D-Tagatose 6-phosphate => ADP + proton + D-Tagatose 1,6-biphosphate in the cytosol. Phosphofructokinase (EC 2.7.1.11), encoded by ((WP_017782907.1 or F880_RS0114875) and unknown gene) or F880_RS0115070 or (WP_017781211.1 or F880_RS0101055).
- 3-(ADP)-2-phosphoglycerate + Water <=> 3-(ADP)-glycerate + proton + hydrogenphosphate in the cytosol. 3-(ADP)-2-phosphoglycerate phosphohydrolase, encoded by WP_017783580.1.

Genes: F880_RS0102590, WP_017783756.1, F880_RS0121950, F880_RS0114345, F880_RS0106155, WP_017783238.1, WP_017781839.1, F880_RS0115415, F880_RS0119070, WP_017783415.1, WP_026141145.1, F880_RS0118410, F880_RS0119615, F880_RS0106140, F880_RS0101295, 1268077.3.3768_3.peg, 1268077.3.2098_5.peg, 1268077.3.4158_10.peg, 1268077.3.465_8.peg, WP_017782907.1, F880_RS0114875, WP_017781211.1, F880_RS0101055, WP_017783645.1, F880_RS0121010, F880_RS0103765, F880_RS0101060, 1268077.3.743_11.peg, 1268077.3.635_15.peg, WP_005301813.1, F880_RS0111790, F880_RS0116555, F880_RS0102000, WP_005305468.1, WP_017783114.1, WP_017781129.1, F880_RS0100190, F880_RS0111490, F880_RS0111495, WP_026141015.1, WP_017783615.1, F880_RS0120810, 1268077.3.2940_22.peg, F880_RS0115070, 1268077.3.4097_27.peg, 1268077.3.2097_30.peg, 1268077.3.2914_33.peg, F880_RS0105990, WP_017783580.1, F880_RS0115995, WP_017783050.1, 1268077.3.1435_36.peg, 1268077.3.33_36.peg, 1268077.3.2939_45.peg, 1268077.3.4241_45.peg